One subsystem of Pseudomonas_SEED_model (SystemsBioinformatics/pub-data), a genome-scale metabolic model of Pseudomonas putida KT2440: 9 reactions and 12 genes.
The model file names no subsystems; reactions are grouped by the subsystem or pathway that their identifiers have in BiGG, VMH, KEGG or MetaCyc, so a group may be only a fragment of its pathway.

- L-Dopachrome <=> DHICA in the cytosol_0. L Dopachrome delta7 delta2 isomerase (EC 5.3.3.12), encoded by PP_2513. PROTEIN_ASSOCIATION:PP_2513
- O2 + Homogentisate <=> H+ + 4-Maleylacetoacetate in the cytosol_0. Homogentisate oxygen 1 2 oxidoreductase decyclizing (EC 1.13.11.5), encoded by PP_4621. PROTEIN_ASSOCIATION:PP_4621
- H+ + L-Tyrosine => CO2 + Tyramine in the cytosol_0. L tyrosine carboxy lyase tyramine forming (EC 4.1.1.25, 4.1.1.28), encoded by PP_2552 or PP_1505. PROTEIN_ASSOCIATION:(PP_2552 or PP_1505)
- H2O + O2 + Tyramine => NH3 + H2O2 + 4-Hydroxyphenylacetaldehyde in the cytosol_0. Tyramine oxygen oxidoreductasedeaminatingflavin containing (EC 1.4.3.21, 1.4.3.4, 1.4.3.6), encoded by PP_4155. PROTEIN_ASSOCIATION:PP_4155
- H2O + 2-Hydroxyhepta-2,4-dienedioate <=> 2,4-Dihydroxyhept-2-enedioate in the cytosol_0. 2 4 dihydroxyhept 2 enedioate hydro lyase (EC 4.2.1.-), encoded by PP_3358. PROTEIN_ASSOCIATION:PP_3358
- 2,4-Dihydroxyhept-2-enedioate => H2O + 2-Oxohept-3-enedioate in the cytosol_0. R04132 (EC 4.2.1.-), encoded by PP_3358. PROTEIN_ASSOCIATION:PP_3358
- H+ + L-Dopa <=> CO2 + Dopamine in the cytosol_0. 3 4 Dihydroxy L phenylalanine carboxy lyase (EC 4.1.1.25, 4.1.1.28), encoded by PP_1505. PROTEIN_ASSOCIATION:PP_1505
- H2O + O2 + Dopamine <=> NH3 + H2O2 + Protocatechuatealdehyde in the cytosol_0. 4 2 Aminoethyl 1 2 benzenediol oxygen oxidoreductasedeaminatingflavin containing (EC 1.4.3.21, 1.4.3.4, 1.4.3.6), encoded by PP_4155. PROTEIN_ASSOCIATION:PP_4155
- NAD + 3,4-Dihydroxyphenylethyleneglycol <=> H+ + NADH + 3,4-Dihydroxymandelaldehyde in the cytosol_0. 3 4 dihydroxyphenylethyleneglycol NAD plus oxidoreductase (EC 1.1.1.1), encoded by PP_2426 or PP_2049 or PP_2650 or PP_3839 or PP_2682 or PP_4760. PROTEIN_ASSOCIATION:(PP_2426 or PP_2049 or PP_2650 or PP_3839 or PP_2682 or PP_4760)

Subsystem: Tyrosine metabolism